filtered-Reactions.tbl (DriesClose/Validation-PaRMMoSaHN): UDP-N-acetylmuramoyl-pentapeptide biosynthesis I (meso-diaminopimelate containing)
Organism: an organism or community that the file does not name
9 reactions and 10 genes.

1. Phosphoenolpyruvate:UDP-N-acetyl-D-glucosamine 1-carboxyvinyl-transferase (rxn00461_c0), EC 2.5.1.7
   Phosphoenolpyruvate + UDP-N-acetylglucosamine => Phosphate + UDP-N-acetylglucosamine enolpyruvate  (cytosol)
   Genes: BCPNCO_14650 or BCPNCO_18065

2. UDP-N-acetylmuramate:NADP+ oxidoreductase (rxn02284_c0), EC 1.3.1.98, 1.1.1.158
   H+ + NADH + UDP-N-acetylglucosamine enolpyruvate => NAD + UDP-MurNAc  (cytosol)
   Genes: BCPNCO_02790

3. UDP-N-acetylmuramate:L-alanine ligase (ADP-forming) (rxn02286_c0), EC 6.3.2.8
   ATP + L-Alanine + UDP-MurNAc => Phosphate + H+ + ADP + UDP-N-acetylmuramoyl-L-alanine  (cytosol)
   Genes: BCPNCO_16485

4. UDP-N-acetylmuramoyl-L-alanine:D-glutamate ligase(ADP-forming) (rxn02008_c0), EC 6.3.2.9
   ATP + D-Glutamate + UDP-N-acetylmuramoyl-L-alanine => Phosphate + H+ + ADP + UDP-N-acetylmuramoyl-L-alanyl-D-glutamate  (cytosol)
   Genes: BCPNCO_01205 or BCPNCO_16315

5. UDP-N-acetylmuramoyl-L-alanyl-D-glutamate:(L)-meso-2,6-diaminoheptanedioate gamma-ligase (ADP-forming) (rxn02011_c0), EC 6.3.2.13
   ATP + meso-2,6-Diaminopimelate + UDP-N-acetylmuramoyl-L-alanyl-D-glutamate => Phosphate + H+ + ADP + UDP-N-acetylmuramoyl-L-alanyl-D-gamma-glutamyl-meso-2-6-diaminopimelate  (cytosol)
   Genes: BCPNCO_10930 or BCPNCO_14420

6. UDP-N-acetylmuramoyl-L-alanyl-D-glutamyl-meso-2,6-diaminoheptanedioate:D-alanyl-D-alanine ligase(ADP-forming) (rxn03164_c0), EC 6.3.2.10
   ATP + Ala-Ala + UDP-N-acetylmuramoyl-L-alanyl-D-gamma-glutamyl-meso-2-6-diaminopimelate => Phosphate + H+ + ADP + UDP-N-acetylmuramoyl-L-alanyl-D-glutamyl-6-carboxy-L-lysyl-D-alanyl- D-alanine  (cytosol)
   Genes: BCPNCO_10925

7. UDP-N-acetylmuramate:NADP+ oxidoreductase (rxn02285_c0), EC 1.3.1.98, 1.1.1.158
   H+ + NADPH + UDP-N-acetylglucosamine enolpyruvate => NADP + UDP-MurNAc  (cytosol)
   Genes: BCPNCO_02790

8. D-AlanineD-Alanine ligase (ADP-forming) (rxn00851_c0), EC 6.3.2.4
   ATP + 2 D-Alanine => Phosphate + H+ + ADP + Ala-Ala  (cytosol)
   Genes: BCPNCO_14815

9. UDP-N-acetylmuramoyl-L-alanyl-D-glutamyl-L-lysine:alanyl-D-alanine ligase (ADP-forming) (rxn03140_c0), EC 6.3.2.10
   ATP + Ala-Ala + UDP-N-acetylmuramoyl-L-alanyl-D-glutamyl-L-lysine => Phosphate + H+ + ADP + UDP-N-acetylmuramoyl-L-alanyl-D-glutamyl-L-lysyl-D-alanyl-D-alanine  (cytosol)
   Genes: BCPNCO_10925

Genes: BCPNCO_14650, BCPNCO_18065, BCPNCO_14815, BCPNCO_01205, BCPNCO_16315, BCPNCO_10930, BCPNCO_14420, BCPNCO_02790, BCPNCO_16485, BCPNCO_10925